SRR9275002.asm1 (Gibbons-Lab/2021_microbiome_course_data): Starch and sucrose metabolism
Organism: an organism or community that the file does not name
13 reactions and 12 genes.
The model file names no subsystems; reactions are grouped by the subsystem or pathway that their identifiers have in BiGG, VMH, KEGG or MetaCyc, so a group may be only a fragment of its pathway.

1. Beta-glucosidase, EC 3.2.1.21, 3.2.1.74
   Cellobiose + H2O ⇌ 2 D-Glucose  (cytosol)
   Genes: k141_44_20 or k141_44_42

2. Maltose 6  phosphate glucosidase, EC 3.2.1.122
   H2O + Maltose 6'-phosphate ⇌ D-Glucose 6-phosphate + D-Glucose  (cytosol)

3. FFSD_2
   H2O + Sucrose 6-phosphate → Beta-D-fructose + D-Glucose 6-phosphate  (cytosol)
   Genes: k141_41_27

4. Glycogen synthase  ADPGlc   4 units
   4 ADPglucose → 4 ADP + Glycogen 4 units linear glucan + 4 H+  (cytosol)

5. 1 4 alpha glucan branching enzyme  glyg4n   bglyg4n
   Glycogen 4 units linear glucan → Branching glycogen 4 units  (cytosol)
   Genes: k141_29_43

6. Glycogen phosphorylase  4 units
   Branching glycogen 4 units + 4 Phosphate → 4 D-Glucose 1-phosphate  (cytosol)
   Genes: k141_10_25

7. Glycogen debranching enzyme  bglyg4n   glyg4n
   Branching glycogen 4 units → Glycogen 4 units linear glucan  (cytosol)
   Genes: k141_29_26

8. Glycogen phosphorylase  4 units
   Glycogen 4 units linear glucan + 4 Phosphate → 4 D-Glucose 1-phosphate  (cytosol)
   Genes: k141_10_25

9. Isoamylase
   Branching glycogen 4 units + H2O → Maltotetraose  (cytosol)
   Genes: k141_29_26

10. RXN-12960
   ATP + Maltose ⇌ ADP + H+ + Alpha-maltose 1-phosphate  (cytosol)
   Genes: k141_46_173

11. Maltosyltransferase  4 units specific
   2 Alpha-maltose 1-phosphate → Glycogen 4 units linear glucan + 2 Phosphate  (cytosol)
   Genes: k141_46_46

12. Alpha glucosidase, EC 3.2.1.20
   H2O + Maltose → 2 D-Glucose  (cytosol)
   Genes: k141_3_3 or k141_3_5 or k141_41_72

13. MNXR86162
   Maltose + Phosphate → H2O + Maltose 6'-phosphate  (cytosol)
   Genes: k141_25_3

Genes: k141_44_20, k141_44_42, k141_41_27, k141_29_43, k141_10_25, k141_29_26, k141_46_173, k141_3_3, k141_3_5, k141_41_72, k141_46_46, k141_25_3